Nitrogen metabolism in Dechloromonas agitata
Subsystem of 73030.0 (lanl/friendlyNets), a genome-scale metabolic model of Dechloromonas agitata. It holds 6 reactions and 8 genes.
The model file names no subsystems; reactions are grouped by the subsystem or pathway that their identifiers have in BiGG, VMH, KEGG or MetaCyc, so a group may be only a fragment of its pathway.

1. nitrous-oxide:NAD+ oxidoreductase (rxn01806_c0), EC 1.7.1.14
   2 NO + NADH + H+ <=> Nitrous oxide + H2O + NAD  (cytosol)
   Genes: MBF1165927.1 or MBF1165926.1

2. carbonate hydro-lyase (carbon-dioxide-forming) (rxn00102_c0), EC 4.2.1.1
   H+ + H2CO3 <=> H2O + CO2  (cytosol)
   Genes: MBF1164759.1 or MBF1163768.1

3. nitric-oxide:ferricytochrome-c oxidoreductase (rxn00567_c0), EC 1.7.2.1
   H2O + Cytochrome c3+ + NO <=> 2 H+ + Nitrite + Cytochrome c2+  (cytosol)
   Genes: MBF1165189.1

4. ammonium-hydroxide:NADP+ oxidoreductase (rxn00568_c0), EC 1.6.6.-, 1.7.1.15, 1.7.1.4
   3 NADH + 5 H+ + Nitrite => 2 H2O + 3 NAD + NH3  (cytosol)
   Genes: MBF1165943.1 and MBF1164774.1 and MBF1164775.1

5. Nitrite reductase (NAD(P)H) (rxn00569_c0), EC 1.7.1.4
   3 NADPH + 5 H+ + Nitrite => 2 H2O + 3 NADP + NH3  (cytosol)
   Genes: MBF1164775.1 or MBF1164774.1

6. carbamate hydro-lyase (rxn05064_c0), EC 3.5.1.110, 4.2.1.104
   Carbamate + 2 H+ => CO2 + NH3  (cytosol)

Genes: MBF1165927.1, MBF1165926.1, MBF1165943.1, MBF1164774.1, MBF1164775.1, MBF1164759.1, MBF1163768.1, MBF1165189.1